beta-Alanine Metabolism (SMP0447971)

Organism: Acinetobacter baumannii SDF
Category: Metabolite Pathway / Metabolic
Propagated by homology from SMP0000915

Summary
Beta-Alanine metabolism starts as a product of aspartate metabolism. Aspartate is decarboxylated by aspartate 1-decarboxylase, releasing carbon dioxide and beta-alanine. Beta-Alanine is then metabolized through a pantothenate synthease resulting in pantothenic acid. Pantothenic acid then undergoes phosphorylation through an ATP-driven pantothenate kinase, resulting in D-4-phosphopantothenate. Pantothenate, vitamin B5, is a precursor for synthesis of 4'-phosphopantetheine moiety of coenzyme A and acyl carrier protein. Plants and microorganisms can synthesize pantothenate de novo, but animals must obtain it from diet. Enzymes of beta-alanine metabolism are targets for anti-microbial drugs.